iPfu, Genome-scale metabolic model of Pyrococcus furiosus Strain DSM 3638 (zhanglab/GEM-iPfu): Reactions with no subsystem
Organism: an organism or community that the file does not name
129 reactions and 115 genes.

1. carbon monoxide dehydrogenase (CODH), EC 1.2.7.4
   H2O [cytosol] + CO [cytosol] + Sodium [cytosol] → CO2 [cytosol] + Hydrogen [cytosol] + Sodium [extracellular space]
   Genes: engineered_CODH
   Evidence: PMID 25461503, 25368184
   Note: "This equation is based on Brednda (\"https://www.brenda-enzymes.org/all_enzymes.php?ecno=1.2.7.4\"). CODH complex include three subunits (CODH, mbh and mrp). \"mbh\" and \"mrp\" are already in the native Pfu model, so they are not shown here. JV update - The three enzymes form a single large complex, see [pmid:25461503]; I modified the formula to do the sodium pumping from mbh+mrp domains, and to produce hydrogen instead of protons. Left the old formula commented for reference"

2. Soluble hydrogenase II (SHII), EC 1.12.1.2, 1.12.1.5
   NAD + Hydrogen → NADH + Proton (H+)  (cytosol)
   Genes: PF1332 and PF1331 and PF1330 and PF1329
   Evidence: PMID 26543406, 22557999, 28295726
   Note: "SHI and SHII utilize NADP(H) and NAD(H) as electron carriers, respectively, and while their functions have not been established, it is assumed that they can recycle some of the H2 produced by MBH under the appropriate growth conditions (pmid:26543406). So make SHI and SHII as bi-directional reaction."

3. Propionaldehyde:ferredoxin oxidoreductase
   2 Proton (H+) + 2 Reduced ferredoxin (2[4Fe-4S]) (Fdred) + Propionate (n-C3:0) ⇌ H2O + 2 Oxidized ferredoxin (2[4Fe-4S]) (Fdox) + Propionaldehyde  (cytosol)
   Genes: PF0346
   Evidence: PMID 25368184
   Note: "conversion of organic acid to acidaldehyde is catalyzed by the native AOR gene of Pfu, as shown in the reference (PMID 25368184)."

4. Formate ferredoxin oxidoreductase (FOR), EC 1.2.7.5
   Formate (For) + 2 Proton (H+) + 2 Reduced ferredoxin (2[4Fe-4S]) (Fdred) ⇌ H2O + Formaldehyde (FA) + 2 Oxidized ferredoxin (2[4Fe-4S]) (Fdox)  (cytosol)
   Evidence: PMID 11265456
   Note: "AOR(PF0346) or FOR(PF1203) can catalyze the oxidation of formaldehyde to formate, with AOR being more likely to catalyze it at physiological levels (pmid:11265456)"

5. sarcosine:oxygen oxidoreductase (demethylating), EC 1.5.3.1
   H2O + O2 + Sarcosine ⇌ Hydrogen peroxide + L-Glycine (Gly-L) + Formaldehyde (FA)  (cytosol)
   Genes: PF1245

6. glycine synthase, EC 1.4.4.2, 1.8.1.4, 2.1.2.10
   NAD + L-Glycine (Gly-L) + 5,6,7,8-Tetrahydrofolate (THF) ⇌ NADH + CO2 + Ammonia + Proton (H+) + 5,10-Methylenetetrahydrofolate (MLTHF)  (cytosol)
   Genes: PF1492 or (PF1999 and PF2000)
   Evidence: PMID 18941301
   Note: "Set this reaction reversible based on PMID 18941301"

7. NADP-dependent propanol dehydrogenase
   NADPH + Proton (H+) + Propionaldehyde ⇌ NADP + Propanol  (cytosol)
   Genes: engineered_AdhA
   Evidence: PMID 25368184
   Note: "shown in the reference, insertion of the AdhA gene from Thermoanaerobacter sp. strain X514 supports the production of propanol (or other alchol, like ethanol, isobutanol, 1-pentanol, isoamylalcohol, 1-hexanol, and phenylethanol) from propionate (or other acids, like acetate, isobutyrate, valerate, isovalerate, caproate, or phenylacetate)"

8. Propanol diffusion
   Propanol [cytosol] → Propanol [extracellular space]

9. 3-oxopropanoate:NADP+ oxidoreductase (CoA-malonylating), EC 1.2.1.75
   NADPH + Proton (H+) + Malonyl-CoA ⇌ NADP + Coenzyme A (CoA) + Malonate semialdehyde  (cytosol)
   Genes: engineered_E2
   Evidence: PMID 23530213
   Note: "E2 enzyme was described as malonyl-CoA/succinyl-CoA reductase in the literature PMID 23530213, so another reaction R09280 was added, R09280 is used in pathway of producing 4HB from succinate."

10. Pyruvate ferredoxin oxidoreductase (POR), EC 1.2.7.1, 1.2.7.11
   Coenzyme A (CoA) + Pyruvate (Pyr) + 2 Oxidized ferredoxin (2[4Fe-4S]) (Fdox) → CO2 + Acetyl-CoA (AcCoA) + 2 Proton (H+) + 2 Reduced ferredoxin (2[4Fe-4S]) (Fdred)  (cytosol)
   Genes: PF0971 and PF0967 and PF0966 and PF0965
   Evidence: PMID 8380721, 9585549

11. acetyl-CoA:carbon-dioxide ligase (ADP-forming), EC 6.4.1.2
   ATP + Acetyl-CoA (AcCoA) + Proton (H+) + Bicarbonate → ADP + Phosphate + Malonyl-CoA  (cytosol)
   Genes: engineered_E1
   Evidence: PMID 23530213
   Note: "E1 enzymes is acetyl/propionyl-CoA carboxylase (PMID 23530213), so another reaction R01859 (EC 6.4.1.3) was added, R01859 is required in pathhway of producing succinate from 3HP."

12. acrylyl-CoA reductase (NADPH), EC 1.3.1.84
   NADPH + Proton (H+) + Propenoyl-CoA ⇌ NADP + Propanoyl-CoA  (cytosol)
   Genes: engineered_E6

13. Propanoate:CoA ligase (ADP-forming), EC 6.2.1.13
   ADP + Phosphate + Propanoyl-CoA → ATP + Coenzyme A (CoA) + Propionate (n-C3:0)  (cytosol)
   Genes: engineered_ACSII

14. 3-methyl-2-oxobutanoate:ferredoxin oxidoreductase (VOR), EC 1.2.7.7
   Coenzyme A (CoA) + 2 Oxidized ferredoxin (2[4Fe-4S]) (Fdox) + 2-Oxoisovalerate (OxoIV) ⇌ CO2 + 2 Proton (H+) + 2 Reduced ferredoxin (2[4Fe-4S]) (Fdred) + Isobutyryl-CoA (ibcoa)  (cytosol)
   Genes: PF0970 and PF0969 and PF0968
   Evidence: PMID 25157082

15. 3-hydroxypropanoate:NADP+ oxidoreductase, EC 1.1.1.59
   NADPH + Proton (H+) + Malonate semialdehyde ⇌ NADP + 3-Hydroxypropanoate (3HP)  (cytosol)
   Genes: engineered_E3
   Note: "in KEGG, R01608 uses NADH as cofactor, I changed it to NADPH based on Mike's slides."

16. 3-hydroxypropionyl-CoA synthase, EC 6.2.1.36
   ATP + Coenzyme A (CoA) + 3-Hydroxypropanoate (3HP) ⇌ Diphosphate + AMP + 3-Hydroxypropionyl-CoA  (cytosol)
   Genes: engineered_E4

17. 3-hydroxypropionyl-CoA dehydratase, EC 4.2.1.116
   3-Hydroxypropionyl-CoA ⇌ H2O + Propenoyl-CoA  (cytosol)
   Genes: engineered_E5

18. S-Aminomethyldihydrolipoylprotein:(6S)-tetrahydrofolate aminomethyltransferase (ammonia-forming), EC 2.1.2.10
   Proton (H+) + Folinic acid ⇌ H2O + 5,10-Methenyltetrahydrofolate  (cytosol)
   Genes: PF1341

19. phosphoribosylglycinamide formyltransferase, EC 2.1.2.2
   H2O + 5,10-Methenyltetrahydrofolate + N1-(5-Phospho-D-ribosyl)glycinamide (GAR) → Proton (H+) + 5,6,7,8-Tetrahydrofolate (THF) + N2-Formyl-N1-(5-phospho-D-ribosyl)glycinamide (FGAR)  (cytosol)
   Genes: PF0430

20. Archaeal ketopantoate reductase (KPR), EC 1.1.1.169
   NADH + Proton (H+) + 2-Dehydropantoate (DHPA) ⇌ NAD + (R)-Pantoate (Pant)  (cytosol)
   Genes: PF1396
   Evidence: PMID 23941541
   Note: "change NADP(H) to NAD(H) based on literature"

21. UDP-N-acetyl-alpha-D-mannosamine:NAD+ 6-oxidoreductase, EC 1.1.1.336
   H2O + 2 NAD + UDP-N-acetyl-D-mannosamine ⇌ 2 NADH + 2 Proton (H+) + UDP-N-acetyl-D-mannosaminouronate (UDP_ManNAcA)  (cytosol)
   Genes: PF1631

22. 5,10-methylenetetrahydrofolate,NADPH:dUMP C-methyltransferase, EC 2.1.1.148
   NADPH + Proton (H+) + 5,10-Methylenetetrahydrofolate (MLTHF) + dUMP ⇌ NADP + 5,6,7,8-Tetrahydrofolate (THF) + dTMP  (cytosol)
   Genes: PF0540
   Evidence: PMID 12029065

23. S-aminomethyldihydrolipoylprotein:(6S)-tetrahydrofolate aminomethyltransferase (ammonia-forming), EC 2.1.2.10
   5,6,7,8-Tetrahydrofolate (THF) + S-Aminomethyldihydrolipoylprotein ⇌ Ammonia + 5,10-Methylenetetrahydrofolate (MLTHF) + Dihydrolipoylprotein  (cytosol)
   Genes: PF1341

24. Inosine monophosphate dehydrogenase (IMPDH), EC 1.1.1.205
   H2O + NAD + 6-Thioinosine-5'-monophosphate ⇌ NADH + Proton (H+) + 6-Thioxanthine 5'-monophosphate  (cytosol)
   Genes: PF0285
   Evidence: PMID 8890736

25. 4-methyl-2-oxopentanoate:ferredoxin oxidoreductase (VOR), EC 1.2.7.7
   Coenzyme A (CoA) + 2 Oxidized ferredoxin (2[4Fe-4S]) (Fdox) + 4-Methyl-2-oxopentanoate ⇌ CO2 + 2 Proton (H+) + 2 Reduced ferredoxin (2[4Fe-4S]) (Fdred) + Isovaleryl-CoA (IvCoA)  (cytosol)
   Genes: PF0970 and PF0969 and PF0968
   Evidence: PMID 25157082

26. (S)-3-methyl-2-oxopentanoate:ferredoxin oxidoreductase (VOR), EC 1.2.7.7
   Coenzyme A (CoA) + 2 Oxidized ferredoxin (2[4Fe-4S]) (Fdox) + (S)-3-Methyl-2-oxopentanoate (OxoIC) ⇌ CO2 + 2 Proton (H+) + 2 Reduced ferredoxin (2[4Fe-4S]) (Fdred) + (S)-2-Methylbutanoyl-CoA (mbcoa)  (cytosol)
   Genes: PF0970 and PF0969 and PF0968
   Evidence: PMID 25157082

27. succinyl-CoA reductase, EC 1.2.1.76
   NADPH + Proton (H+) + Succinyl-CoA (SucCoA) ⇌ NADP + Coenzyme A (CoA) + Succinic semialdehyde  (cytosol)
   Genes: engineered_E2
   Evidence: PMID 23530213
   Note: "E2 enzyme was described as malonyl-CoA/succinyl-CoA reductase in the reference paper (PMID 23530213), so this reaction is added for E2 enzyme"

28. 4-hydroxybutyrate:CoA ligase (AMP-forming)
   ATP + Coenzyme A (CoA) + 4-Hydroxybutanoate (4HB) ⇌ Diphosphate + AMP + 4-Hydroxybutyryl-CoA (4HB-CoA)  (cytosol)
   Genes: engineered_E4
   Evidence: PMID 18079405, 23258541
   Note: "Based on comment from James and Mike, enzyme E4 can catalyzes the formation of 3-hydroxypropyl-CoA from 3-HP (R09286, EC 6.2.1.36) and also work on 4HB to make 4-hydroxybutyryl CoA (this rxn, EC 6.2.1.40)."

29. 4-methylthio-2-oxobutanoate:ferredoxin oxidoreductase (VOR), EC 1.2.7.7
   Coenzyme A (CoA) + 2 Oxidized ferredoxin (2[4Fe-4S]) (Fdox) + 4-Methylthio-2-oxobutanoic acid ⇌ CO2 + 2 Proton (H+) + 2 Reduced ferredoxin (2[4Fe-4S]) (Fdred) + 3-(Methylthio)propanoyl-CoA  (cytosol)
   Genes: PF0970 and PF0969 and PF0968
   Evidence: PMID 24163338

30. GTP 3,8-cyclase [(8S)-3,8-cyclo-7,8-dihydroguanosine 5-triphosphate-forming], EC 4.1.99.22
   NADH + S-Adenosyl-L-methionine (SAM) + GTP + Proton (H+) ⇌ NAD + L-Methionine (Met-L) + 5'-Deoxyadenosine + (8S)-3',8-Cyclo-7,8-dihydroguanosine 5'-triphosphate  (cytosol)
   Genes: PF0090

31. dethiobiotin:sulfur sulfurtransferase, EC 2.8.1.6
   2 S-Adenosyl-L-methionine (SAM) + Hydrogen sulfide + Dethiobiotin ⇌ 2 L-Methionine (Met-L) + Biotin + 2 5'-Deoxyadenosine  (cytosol)
   Genes: PF0144

32. 5-Methyltetrahydropteroyltri-L-glutamate:L-homocysteine S-methyltransferase, EC 2.1.1.14
   L-Homocysteine + 5-Methyltetrahydropteroyltri-L-glutamate ⇌ L-Methionine (Met-L) + Tetrahydropteroyltri-L-glutamate  (cytosol)
   Genes: PF1269

33. Protein-glycine,dihydroflavodoxin:S-adenosyl-L-methionine oxidoreductase (S-adenosyl-L-methionine cleaving), EC 1.97.1.4
   S-Adenosyl-L-methionine (SAM) + Dihydroflavodoxin + Protein glycine ⇌ L-Methionine (Met-L) + 5'-Deoxyadenosine + Flavodoxin semiquinone + Protein glycin-2-yl radical  (cytosol)
   Genes: PF1972 or PF1397

34. 5-methyltetrahydropteroyltri-L-glutamate:L-selenohomocysteine Se-methyltransferase, EC 2.1.1.13, 2.1.1.14
   5-Methyltetrahydropteroyltri-L-glutamate + Selenohomocysteine ⇌ Tetrahydropteroyltri-L-glutamate + L-Selenomethionine  (cytosol)
   Genes: PF1269

35. (8S)-3,8-cyclo-7,8-dihydroguanosine 5-triphosphate lyase (cyclic pyranopterin phosphate-forming), EC 4.6.1.17
   H2O + (8S)-3',8-Cyclo-7,8-dihydroguanosine 5'-triphosphate ⇌ Diphosphate + Cyclic pyranopterin phosphate  (cytosol)
   Genes: PF1854

36. thiocarboxylated molybdopterin synthase:cyclic pyranopterin phosphate sulfurtransferase, EC 2.8.1.12
   2 Thiocarboxy-[sulfur-carrier protein] + Cyclic pyranopterin phosphate ⇌ Molybdopterin + 2 Sulfur-carrier protein  (cytosol)
   Genes: PF0100

37. ATP:molybdopterin adenylyltransferase, EC 2.7.7.75
   ATP + Molybdopterin ⇌ Diphosphate + Adenylated molybdopterin  (cytosol)
   Genes: PF0372

38. adenylyl-molybdopterin:molybdate molybdate transferase (AMP-forming), EC 2.10.1.1
   Molybdate + Adenylated molybdopterin ⇌ H2O + AMP + Molybdoenzyme molybdenum cofactor  (cytosol)
   Genes: PF0542 or PF1783

39. GTP:molybdenum cofactor guanylyltransferase, EC 2.7.7.77
   GTP + Molybdoenzyme molybdenum cofactor ⇌ Diphosphate + Guanylyl molybdenum cofactor  (cytosol)
   Genes: PF0618

40. ATP:L-threonyl,bicarbonate adenylyltransferase, EC 2.7.7.87
   ATP + Proton (H+) + L-Threonine (Thr-L) + Bicarbonate ⇌ H2O + Diphosphate + L-Threonylcarbamoyladenylate  (cytosol)
   Genes: PF0306

41. L-aspartate semialdehyde sulfurtransferase (AsaST)
   2 Proton (H+) + 2 Reduced ferredoxin (2[4Fe-4S]) (Fdred) + Hydrogen sulfide + L-Aspartate 4-semialdehyde → H2O + 2 Oxidized ferredoxin (2[4Fe-4S]) (Fdox) + L-Homocysteine  (cytosol)
   Genes: PF0321 and PF0205
   Evidence: PMID 25938369, 25315403
   Note: "Constrained to Homocysteine-producing direction to remove loop producing H2S, this change is consistent with its biological function (pmid:25938369)"

42. none-enzymatic reaction of CO2 to HCO3-
   H2O + CO2 ⇌ Proton (H+) + Bicarbonate  (cytosol)

43. Ionization of NH4+
   Ammonium ⇌ Ammonia + Proton (H+)  (cytosol)

44. ATP:carbamate phosphotransferase, EC 2.7.2.2
   ATP + Bicarbonate + Ammonium ⇌ H2O + ADP + Carbamoyl phosphate (Cbp)  (cytosol)
   Genes: PF0676
   Note: "revised formula to use bicarbonate, matching KEGG annotation (was previously using CO2)"

45. Propionate diffusion
   Propionate (n-C3:0) [cytosol] → Propionate (n-C3:0) [extracellular space]

46. glycine:lipoylprotein oxidoreductase (decarboxylating and acceptor-aminomethylating), EC 1.4.4.2
   L-Glycine (Gly-L) + Lipoylprotein ⇌ CO2 + S-Aminomethyldihydrolipoylprotein  (cytosol)
   Genes: PF1999 and PF2000

47. Soluble hydrogenase I (SHI), EC 1.12.1.3, 1.12.1.5
   NADP + Hydrogen → NADPH + Proton (H+)  (cytosol)
   Genes: PF0891 and PF0892 and PF0893 and PF0894
   Evidence: PMID 26543406, 22557999, 28295726
   Note: "SHI and SHII utilize NADP(H) and NAD(H) as electron carriers, respectively, and while their functions have not been established, it is assumed that they can recycle some of the H2 produced by MBH under the appropriate growth conditions (pmid:26543406). So make SHI and SHII as bi-directional reaction."

48. Non-enzymatic H2 transporter
   Hydrogen [cytosol] ⇌ Hydrogen [extracellular space]
   Evidence: PMID 21965560, 22557999
   Note: "based on the experimental measurement"

49. GAM_biomass
   0.01338 Biomass + H2O + ATP → ADP + Phosphate  (cytosol)
   Note: "GAM calibrated as 74.73 mmol ATP/gCDW. Calculate the coefficient on Biomass in this equation as 1/74.73"

50. nongrowth associated ATP maintenance
   H2O + ATP → ADP + Phosphate  (cytosol)
   Evidence: PMID 28133437
   Note: "In absence of measurements for the NGAM, it is often assumed to be some fraction of the GAM (for example, 2.5% the GAM reaction in the 2006 M. barkeri model by Feist et al.)."

51. Pyruvate ferredoxin oxidoreductase (POR), EC 1.2.7.1, 1.2.7.11
   Pyruvate (Pyr) → CO2 + Acetaldehyde  (cytosol)
   Genes: PF0971 and PF0967 and PF0966 and PF0965
   Evidence: PMID 9275170
   Note: "Pfu native POR also catalyzes a CoA-dependent, anaerobic, nonoxidative decarboxylation of pyruvate to acetaldehyde and CO2, as shown in the reference (PMID 9275170). This activity did not require the addition of Fd."

52. ADP:ATP adenylyltransferase, EC 2.7.7.53
   ATP + ADP → Phosphate + P1,P4-Bis(5'-adenosyl)tetraphosphate  (cytosol)
   Genes: PF0008

53. UDP-glucose:glycogen 4-alpha-D-glucosyltransferase, EC 2.4.1.11, 2.4.1.242
   H2O + 4 UDPglucose → 4 UDP + Amylose(n=4)  (cytosol)
   Genes: PF2044

54. 1,4-alpha-D-Glucan:1,4-alpha-D-glucan 6-alpha-D-(1,4-alpha-D-glucano)-transferase, EC 2.4.1.18
   2 Amylose(n=4) → H2O + Starch (n=4)  (cytosol)
   Genes: PF1393

55. Alpha-amylase, EC 3.2.1.1
   3 H2O + Starch (n=4) → 4 Maltose  (cytosol)
   Genes: PF0477
   Evidence: PMID 9195939
   Note: "this reaction is simplified by removing the compound dextrin (C00721), from starch to maltose."

56. UDP-N-acetyl-D-glucosamine 2-epimerase, EC 5.1.3.14
   UDP-N-acetyl-D-glucosamine ⇌ UDP-N-acetyl-D-mannosamine  (cytosol)
   Genes: PF1630

57. GTP 7,8-8,9-dihydrolase (diphosphate-forming), EC 3.5.4.25
   3 H2O + GTP → Diphosphate + Formate (For) + 2,5-Diamino-6-(5-phospho-D-ribosylamino)pyrimidin-4(3H)-one  (cytosol)
   Genes: PF0064

58. D-ribulose 5-phosphate formate-lyase (L-3,4-dihydroxybutan-2-one 4-phosphate-forming), EC 4.1.99.12
   D-Ribulose 5-phosphate (Ru5P) ⇌ Formate (For) + L-3,4-Dihydroxybutan-2-one 4-phosphate  (cytosol)
   Genes: PF0064

59. GTP:formate 2-oxidoreductase, EC 1.1.98.6
   GTP + Formate (For) → H2O + CO2 + dGTP  (cytosol)
   Genes: PF1971

60. ATP:formate 2-oxidoreductase, EC 1.1.98.6
   ATP + Formate (For) → H2O + CO2 + dATP  (cytosol)
   Genes: PF1971

61. UTP:formate 2-oxidoreductase, EC 1.1.98.6
   Formate (For) + UTP → H2O + CO2 + dUTP  (cytosol)
   Genes: PF1971

62. CTP:formate 2-oxidoreductase, EC 1.1.98.6
   Formate (For) + CTP → H2O + CO2 + dCTP  (cytosol)
   Genes: PF1971

63. dCTP aminohydrolase, EC 3.5.4.13
   H2O + dCTP → Ammonia + dUTP  (cytosol)
   Genes: PF1996

64. membrane-bound formate hydrogen lyase (FHL)
   Formate (For) [cytosol] + Sodium [cytosol] → CO2 [cytosol] + Hydrogen [cytosol] + Sodium [extracellular space]
   Genes: TON_1580 and TON_1579 and TON_1578 and TON_1577 and TON_1576 and TON_1575 and TON_1574 and TON_1572 and TON_1571 and TON_1570 and TON_1569 and TON_1568 and TON_1567 and TON_1566 and TON_1565 and TON_1564 and TON_1563
   Evidence: PMID 24318960

65. 5-amino-6-(D-ribitylamino)uracil butanedionetransferase, EC 2.5.1.78
   5-Amino-6-(1-D-ribitylamino)uracil + L-3,4-Dihydroxybutan-2-one 4-phosphate → 2 H2O + Phosphate + 6,7-Dimethyl-8-(D-ribityl)lumazine  (cytosol)
   Genes: PF0063

66. 6,7-Dimethyl-8-(1-D-ribityl)lumazine:6,7-dimethyl-8-(1-D-ribityl)lumazine 2,3-butanediyltransferase, EC 2.5.1.9
   2 6,7-Dimethyl-8-(D-ribityl)lumazine ⇌ Riboflavin + 5-Amino-6-(1-D-ribitylamino)uracil  (cytosol)
   Genes: PF0062

67. Archaeal GTP-dependent phosphoenolpyruvate carboxykinase (PCK), EC 4.1.1.32
   Oxaloacetate (Oaa) + GTP ⇌ CO2 + GDP + Phosphoenolpyruvate (PEP)  (cytosol)
   Genes: PF0289
   Evidence: PMID 15231795

68. Aspartate racemase (AspR), EC 5.1.1.13
   L-Aspartic acid (Asp-L) ⇌ D-Aspartate  (cytosol)
   Genes: PF1675 or PF0980
   Evidence: PMID 25963389

69. N2-Acetyl-L-ornithine amidohydrolase, EC 3.5.1.14, 3.5.1.16
   H2O + N2-Acetyl-L-ornithine ⇌ Acetate + L-Ornithine (Orn)  (cytosol)
   Genes: PF1185

70. N-acetyl-L-citrulline amidohydrolase, EC 3.5.1.16
   H2O + N-Acetyl-L-citrulline ⇌ Acetate + L-Citrulline (Clt)  (cytosol)
   Genes: PF1185

71. Non-enzymatic acetate transporter
   Acetate [cytosol] ⇌ Acetate [extracellular space]
   Note: "based on the experimental measurement, acetate is one of the potential products during the fermentation."

72. (R)-Methylmalonyl-CoA CoA-carbonylmutase, EC 5.4.99.2
   (R)-Methylmalonyl-CoA (RMmCoA) ⇌ Succinyl-CoA (SucCoA)  (cytosol)
   Genes: PF1477 and PF1946

73. ATP:glycerol 3-phosphotransferase, EC 2.7.1.30
   ATP + Glycerol → ADP + sn-Glycerol 3-phosphate  (cytosol)
   Genes: PF2004

74. sn-Glycerol-3-phosphate:(acceptor) 2-oxidoreductase, EC 1.1.5.3
   Flavin adenine dinucleotide oxidized (FAD) + sn-Glycerol 3-phosphate ⇌ Dihydroxyacetone phosphate (DHAP) + Flavin adenine dinucleotide reduced (FADH2)  (cytosol)
   Genes: PF2005

75. UMP:diphosphate phospho-alpha-D-ribosyltransferase, EC 2.4.2.9
   Diphosphate + UMP ⇌ Uracil + 5-Phospho-alpha-D-ribose 1-diphosphate (PRPP)  (cytosol)
   Genes: PF1241

76. Non-enzymatic uracil transporter
   Uracil [cytosol] ⇌ Uracil [extracellular space]
   Evidence: PMID 21317259
   Note: "based on the experimental measurement, when added uracil into the medium Pfu can use it"

77. 1-(5-Phosphoribosyl)-5-amino-4-imidazolecarboxamide:pyrophosphate phosphoribosyltransferase, EC 2.4.2.7
   Diphosphate + 5-Amino-1-(5-Phospho-D-ribosyl)imidazole-4-carboxamide ⇌ 5-Phospho-alpha-D-ribose 1-diphosphate (PRPP) + 5-Amino-4-imidazolecarboxyamide  (cytosol)
   Genes: PF1735

78. 1-aminocyclopropane-1-carboxylate aminohydrolase (isomerizing), EC 3.5.99.7
   H2O + 1-Aminocyclopropane-1-carboxylate ⇌ Ammonia + 2-Oxobutanoate  (cytosol)
   Genes: PF0010

79. Maleate cis-trans-isomerase, EC 5.2.1.1
   Maleic acid ⇌ Fumarate  (cytosol)
   Genes: PF1344

80. APS:ATP adenylyltransferase, EC 2.7.7.53
   ATP + Adenosine 5'-phosphosulfate → Sulfate + P1,P4-Bis(5'-adenosyl)tetraphosphate  (cytosol)
   Genes: PF0008

81. ATP:L-homoserine O-phosphotransferase, EC 2.7.1.39
   ATP + L-Homoserine → ADP + O-Phospho-L-homoserine  (cytosol)
   Genes: PF1054

82. O-phospho-L-homoserine phosphate-lyase, EC 4.2.3.1
   H2O + O-Phospho-L-homoserine → Phosphate + L-Threonine (Thr-L)  (cytosol)
   Genes: PF1639 or PF1180

83. 2-Deoxyadenosine 5-diphosphate:oxidized-thioredoxin 2-oxidoreductase, EC 1.17.4.1
   ADP + Reduced thioredoxin → H2O + dADP + Oxidized thioredoxin  (cytosol)
   Genes: PF0440

84. 2-Deoxyuridine 5-diphosphate:oxidized-thioredoxin 2-oxidoreductase, EC 1.17.4.1
   UDP + Reduced thioredoxin → H2O + Oxidized thioredoxin + dUDP  (cytosol)
   Genes: PF0440

85. 2-Deoxyguanosine 5-diphosphate:oxidized-thioredoxin 2-oxidoreductase, EC 1.17.4.1
   GDP + Reduced thioredoxin → H2O + Oxidized thioredoxin + dGDP  (cytosol)
   Genes: PF0440

86. 2-Deoxycytidine diphosphate:oxidized-thioredoxin 2-oxidoreductase, EC 1.17.4.1
   CDP + Reduced thioredoxin → H2O + Oxidized thioredoxin + dCDP  (cytosol)
   Genes: PF0440

87. ADP-glucose:1,4-alpha-D-glucan 4-alpha-D-glucosyltransferase, EC 2.4.1.21, 2.4.1.242
   H2O + 4 ADP-glucose → 4 ADP + Amylose(n=4)  (cytosol)
   Genes: PF2044
   Note: "amylose here n=4"

88. Methylmalonyl-CoA epimerase, EC 5.1.99.1
   (R)-Methylmalonyl-CoA (RMmCoA) ⇌ (S)-Methylmalonyl-CoA (SMmCoA)  (cytosol)
   Genes: PF1948

89. 4-nitrophenyl phosphate phosphohydrolase, EC 3.1.3.1, 3.1.3.2, 3.1.3.41
   H2O + 4-Nitrophenyl phosphate ⇌ Phosphate + 4-Nitrophenol  (cytosol)
   Genes: PF0432

90. 2-amino-4-hydroxy-6-hydroxymethyl-7,8-dihydropteridine:4-aminobenzoate 2-amino-4-hydroxydihydropteridine-6-methenyltransferase, EC 2.5.1.15
   4-Aminobenzoate (4ABZ) + 6-Hydroxymethyl-7,8-dihydropterin (6-HMD) → H2O + 7,8-Dihydropteroate (DHP)  (cytosol)
   Genes: PF1296

91. 2-amino-4-hydroxy-6-hydroxymethyl-7,8-dihydropteridine-diphosphate:4-aminobenzoate 2-amino-4-hydroxydihydropteridine-6-methenyltransferase, EC 2.5.1.15
   4-Aminobenzoate (4ABZ) + 6-Hydroxymethyl-7,8-dihydropterin diphosphate (6-HMDP) → Diphosphate + 7,8-Dihydropteroate (DHP)  (cytosol)
   Genes: PF1296

92. 5-Amino-2-oxopentanoate:2-oxoglutarate aminotransferase, EC 2.6.1.9
   2-Oxoglutarate (Akg) + L-Histidinol phosphate ⇌ L-Glutamic acid (Glu-L) + 3-(Imidazol-4-yl)-2-oxopropyl phosphate  (cytosol)
   Genes: PF0293 or PF1665

93. Glu-tRNA(Gln):L-glutamine amido-ligase(ADP-forming), EC 6.3.5.7
   ADP + Phosphate + L-Glutamic acid (Glu-L) + Glutaminyl-tRNA ⇌ H2O + ATP + L-Glutamine (Gln-L) + L-glutaminyl-tRNA(gln)  (cytosol)
   Genes: PF1462 and PF1461

94. alpha-D-Hexose 1-phosphate 1,6-phosphomutase, EC 5.4.2.2
   alpha-D-Hexose 1-phosphate ⇌ alpha-D-Hexose 6-phosphate  (cytosol)
   Genes: PF0588

95. L-Asparagine:tRNA(Asn) ligase (AMP-forming), EC 6.1.1.22
   ATP + L-Asparagine (Asn-L) + tRNA(Asn) ⇌ Diphosphate + AMP + L-Asparaginyl-tRNA(Asn)  (cytosol)
   Genes: PF0155

96. L-Tryptophan -tRNA(Trp) ligase (AMP-forming), EC 6.1.1.2
   ATP + L-Tryptophan (Trp-L) + tRNA(Trp) ⇌ Diphosphate + AMP + L-Tryptophanyl-tRNA(Trp)  (cytosol)
   Genes: PF0241

97. S-Adenosyl-L-methionine:protein-L-isoaspartate O-methyltransferase, EC 2.1.1.77
   S-Adenosyl-L-methionine (SAM) + Protein L-isoaspartate ⇌ S-Adenosyl-L-homocysteine + Protein L-isoaspartate methyl ester  (cytosol)
   Genes: PF1922

98. S-adenosyl-L-methionine:[protein]-L-glutamine (N5-glutamine)-methyltransferase, EC 2.1.1.297, 2.1.1.298
   S-Adenosyl-L-methionine (SAM) + Protein glutamine ⇌ S-Adenosyl-L-homocysteine + Protein N5-methyl-L-glutamine  (cytosol)
   Genes: PF1673

99. 10-Formyltetrahydrofolate:5-phosphoribosylglycinamide formyltransferase, EC 2.1.2.2
   10-Formyltetrahydrofolate + N1-(5-Phospho-D-ribosyl)glycinamide (GAR) → 5,6,7,8-Tetrahydrofolate (THF) + N2-Formyl-N1-(5-phospho-D-ribosyl)glycinamide (FGAR)  (cytosol)
   Genes: PF0430

100. GTP:adenosylcobinamide-phosphate guanylyltransferase, EC 2.7.7.62
   GTP + Adenosyl cobinamide phosphate ⇌ Diphosphate + Adenosine-GDP-cobinamide  (cytosol)
   Genes: PF0300

101. Cystein kinase (CysK)
   Hydrogen sulfide + O-Phospho-L-serine (Pser) → Phosphate + L-Cysteine (Cys-L)  (cytosol)
   Genes: PF1858
   Evidence: PMID 27857065

102. ADP-glucose:D-glucose 1-alpha-D-glucosyltransferase, Trehalose synthase (TreT), EC 2.4.1.245
   D-Glucose + ADP-glucose → ADP + alpha,alpha-Trehalose  (cytosol)
   Genes: PF1742
   Evidence: PMID 15364950, 15737605

103. ATP:3-dephospho-CoA 5-triphospho-alpha-D-ribosyltransferase, EC 2.4.2.52
   ATP + Dephospho-CoA ⇌ Adenine + 2'-(5-Triphosphoribosyl)-3'-dephospho-CoA  (cytosol)
   Genes: PF1721

104. 6-carboxy-5,6,7,8-tetrahydropterin ammonia-lyase, EC 4.3.99.3
   6-Carboxy-5,6,7,8-tetrahydropterin ⇌ Ammonia + 7-Carboxy-7-carbaguanine  (cytosol)
   Genes: PF1277

105. 7-carboxy-7-carbaguanine:ammonia ligase (ADP-forming), EC 6.3.4.20
   ATP + Ammonia + 7-Carboxy-7-carbaguanine ⇌ H2O + ADP + Phosphate + 7-Cyano-7-carbaguanine  (cytosol)
   Genes: PF0048

106. (7,8-dihydropterin-6-yl)methyl diphosphate:4-(beta-D-ribofuranosyl)aniline 5-phosphate 6-hydroxymethyl-7,8-dihydropterintransferase, EC 2.5.1.105
   6-Hydroxymethyl-7,8-dihydropterin diphosphate (6-HMDP) + 4-(B-D-ribofuranosyl)aminobenzene 5'-phosphate ⇌ Diphosphate + N-[(7,8-Dihydropterin-6-yl)methyl]-4-(beta-D-ribofuranosyl)aniline 5'-phosphate  (cytosol)
   Genes: PF2022

107. S-adenosyl-L-methionine:L-histidine-[translation elongation factor 2] 2-[(3S)-3-amino-3-carboxypropyl]transferase, EC 2.5.1.108
   S-Adenosyl-L-methionine (SAM) + L-Histidine-[translation elongation factor 2] ⇌ 5-Methylthioadenosine + 2-(3-Carboxy-3-aminopropyl)-L-histidine  (cytosol)
   Genes: PF1063

108. dimethylallyl-phosphate:FMNH2 prenyltransferase, EC 2.5.1.129
   Reduced FMN (FMNH2) + Dimethylallyl phosphate ⇌ Phosphate + Prenylated FMNH2  (cytosol)
   Genes: PF0865

109. UDP-D-glucose:D-glucose 1-alpha-D-glucosyltransferase, Trehalose synthase (TreT), EC 2.4.1.245
   UDPglucose + D-Glucose → UDP + alpha,alpha-Trehalose  (cytosol)
   Genes: PF1742
   Evidence: PMID 15364950, 15737605

110. Indole-3-acetate diffusion
   Indole-3-acetate [cytosol] → Indole-3-acetate [extracellular space]
   Evidence: PMID 24423883

111. Non-enzymatic 2-Propanol diffusion
   2-Propanol [cytosol] ⇌ 2-Propanol [extracellular space]
   Note: "2-Propanol is a predicted off product based on the presence of production pathway."

112. Isobutyrate/2-Methylpropanoate diffusion
   2-Methylpropanoate [cytosol] → 2-Methylpropanoate [extracellular space]
   Evidence: PMID 24423883

113. 2,3-Butanediol diffusion
   2,3-Butanediol [cytosol] → 2,3-Butanediol [extracellular space]
   Evidence: PMID 16463078, 16391048

114. Phenylacetic acid diffusion
   Phenylacetic acid [cytosol] → Phenylacetic acid [extracellular space]
   Evidence: PMID 24423883

115. CO diffusion (Non-enzymatic)
   CO [cytosol] ⇌ CO [extracellular space]

116. Non-enzymatic CO2 transporter
   CO2 [cytosol] ⇌ CO2 [extracellular space]
   Note: "based on the experimental measurement, CO2 is one of the potential products during the fermentation."

117. Non-enzymatic ethanol transporter
   Ethanol [cytosol] ⇌ Ethanol [extracellular space]
   Note: "based on the experimental measurement, ethanol is one of the potential products during the fermentation."

118. Non-enzymatic H2O transporter
   H2O [cytosol] ⇌ H2O [extracellular space]

119. Non-enzymatic H2S transporter
   Hydrogen sulfide [cytosol] ⇌ Hydrogen sulfide [extracellular space]
   Evidence: PMID 21965560, 22557999
   Note: "based on the experimental measurement"

120. Non-enzymatic NH3 transporter
   Ammonia [cytosol] ⇌ Ammonia [extracellular space]

121. Non-enzymatic NH4 transporter
   Ammonium [cytosol] ⇌ Ammonium [extracellular space]

122. acetoin diffusion
   Acetoin [cytosol] → Acetoin [extracellular space]
   Evidence: PMID 26721637

123. Non-enzymatic Isoamyl Alcohol diffusion
   Isoamyl alcohol [cytosol] ⇌ Isoamyl alcohol [extracellular space]
   Note: "based on the experimental measurement, iaa is one of the potential products of Pfu."

124. succinate diffusion
   Succinate [cytosol] → Succinate [extracellular space]
   Note: "Added succinate diffusion reaction because WT Pfu model is able to produce succinate via forward TCA cycle."

125. formate transporter
   Formate (For) [extracellular space] + Proton (H+) [extracellular space] → Formate (For) [cytosol] + Proton (H+) [cytosol]
   Genes: TON_1573
   Evidence: PMID 21493860, 24318960
   Note: "JV:The enzyme is described as having pH dependent activity - switches from a passive export channel at high pH to a formate/H+ importer at low (<~6.8) pH [pmid:21493860]. The enzyme seems somewhat complex and isn't fully understood so it's worth looking at the tcdb page. For our purposes we are usually growing lower than 6.8 pH and are interested in its import activity paired with FHL, so using a generic proton symport uptake equation."

126. 1X salt solution, Adams 2001
   Salt solution → 180.99 H2O + 14.2002 Sulfate + 0.952286 Calcium + 4.42648 potassium + 27.4809 Magnesium + 516.667 Chloride + 479.101 Sodium + 4.67364 Ammonium  (extracellular space)

127. 1X trace minerals formulation, Adams 2001
   Trace minerals solution → 0.004388 H2O + 0.000367 Zinc + 0.000252 Sulfate + 0.000176 Copper + 0.00021 Cobalt ion + 0.000252 potassium + 0.039422 Chloride + 0.000255 Ammonium + 0.000255 Molybdate + 0.000809 Boric acid + 0.01233 Ferric ion, (Fe3+) + 0.00021 Nickel(2+) + 0.000253 Manganese (2+)  (extracellular space)
   Note: "Aluminum is missing because it is not in the model"

128. 1X vitamin solution, Lipscomb 2011
   Vitamin solution → 8.2e-05 Biotin + 0.000409 Nicotinamide + 0.000133 Riboflavin + 0.000296 Pyridoxine + 0.000188 Thiamine + 4.5e-05 Folate + 0.000365 4-Aminobenzoate (4ABZ) + 0.000228 Pantothenate + 3.7e-05 Vitamin B12 + 0.000242 (R)-Lipoate  (extracellular space)

129. 1g/L yeast extract formulation (Difco)
   Yeast extract → 0.275524 Phosphate + 0.462179 L-Glutamic acid (Glu-L) + 0.17318 L-Glycine (Gly-L) + 0.538762 L-Alanine (Ala-L) + 0.150492 L-Lysine (lys-L) + 0.127721 L-Aspartic acid (Asp-L) + 0.103998 Sulfate + 0.086107 L-Arginine (Arg-L) + 0.020528 L-Glutamine (Gln-L) + 0.152247 L-Serine (Ser-L) + 0.046913 L-Methionine (Met-L) + 0.004766 Calcium + 0.024483 L-Tryptophan (Trp-L) + 0.127127 L-Phenylalanine (Phe-L) + 0.027596 L-Tyrosine (Tyr-L) + 0.016507 L-Cysteine (Cys-L) + 0.213459 L-Leucine (Leu-L) + 0.038671 L-Histidine (His-L) + 0.078172 L-Proline (Pro-L) + 0.090828 L-Asparagine (Asn-L) + 0.204872 L-Valine (Val-L) + 0.109134 L-Threonine (Thr-L) + 1.51516 potassium + 0.022958 Magnesium + 0.137223 L-Isoleucine (Ile-L) + 0.036668 Chloride + 0.054111 Sodium + 0.001037 Ferrous ion (2+)  (extracellular space)

Genes: PF0346, engineered_AdhA, engineered_CODH, PF0971, PF0967, PF0966, PF0965, PF0062, PF0008, PF0676, PF2044, PF1630, PF0064, PF0289, PF1675, PF0980, PF1245, PF1185, PF1332, PF1331, PF1330, PF1329, engineered_E2, engineered_E1, PF1477, PF1946, PF2004, PF2005, engineered_E6, engineered_ACSII, PF1241, PF0010, PF0144, PF1344, PF1492, PF1999, PF2000, PF1639, PF1180, engineered_E3, PF1054, PF0440, PF1393, PF0477, PF1341, PF1996, PF1396, PF1948, PF0432, engineered_E5, PF1296, PF0293, PF1665, PF1631, PF0588, PF0155, PF0241, PF1462, PF1461, PF1922, PF0430, PF1735, PF1269, PF0063, PF1972, PF1397, PF0300, PF0540, PF0970, PF0969, PF0968, PF0891, PF0892, PF0893, PF0894, PF1858, PF0285, PF1742, engineered_E4, PF0090, PF0100, PF1721, PF0372, PF0542, PF1783, PF0048, PF1277, PF2022, PF1063, PF0306, PF1673, PF0865, PF1854, PF0618, PF1971, PF0321, PF0205, TON_1580, TON_1579, TON_1578, TON_1577, TON_1576, TON_1575, TON_1574, TON_1572, TON_1571, TON_1570, TON_1569, TON_1568, TON_1567, TON_1566, TON_1565, TON_1564, TON_1563, TON_1573